One subsystem of blankName (saracardoso/Metabolic_Models), a genome-scale metabolic model of Homo sapiens: 94 reactions and 109 genes.

1. MAR00448, EC 2.7.1.30
   ATP + glycerol → ADP + H+ + sn-glycerol-3-phosphate  (mitochondria)
   Genes: GK5 or GK2 or GK or GK3
   Evidence: PMID 6316940

2. MAR00579, EC 2.3.1.15
   sn-glycerol-3-phosphate + acyl-CoA pool → CoA + 1-acylglycerol-3P pool  (mitochondria)
   Genes: GPAM or GPAT3 or GPAT4 or GPAT2
   Evidence: PMID 12573444, 17170135, 17389595

3. MAR00580, EC 2.3.1.51
   1-acylglycerol-3P pool + acyl-CoA pool → CoA + phosphatidate-CL pool  (mitochondria)
   Genes: ABHD5 or AGPAT4 or MBOAT2 or AGPAT5 or AGPAT3 or AGPAT2 or MBOAT1 or LCLAT1 or AGPAT1
   Evidence: PMID 16620771

4. MAR00581, EC 2.7.7.41
   CTP + H+ + phosphatidate-CL pool → CDP-diacylglycerol-CL pool + PPi  (mitochondria)
   Genes: CDS2 or CDS1
   Evidence: PMID 1330695, 9115637

5. MAR00582, EC 2.7.8.5
   CDP-diacylglycerol-CL pool + sn-glycerol-3-phosphate → CMP + H+ + PGP-CL pool  (mitochondria)
   Genes: PGS1
   Evidence: PMID 10799718, 12531542, 566612

6. MAR00584, EC 3.1.3.27
   H2O + PGP-CL pool → PG-CL pool + Pi  (mitochondria)
   Evidence: PMID 10799718, 12531542, 566612

7. MAR00586, EC 2.7.8.-
   CDP-diacylglycerol-CL pool + PG-CL pool → CL pool + CMP + H+  (mitochondria)
   Genes: CRLS1
   Evidence: PMID 10799718, 12531542, 1550861, 566612, 7833797

8. MAR00481, EC 1.1.1.8
   DHAP + H+ + NADH → NAD+ + sn-glycerol-3-phosphate  (peroxisome)
   Genes: GPD1L or GPD1
   Evidence: PMID 17045662, 7772607 Closed in the default model.

9. MAR00589, EC 2.3.1.51
   1-acylglycerol-3P pool + acyl-CoA pool → CoA + phosphatidate-LD-PC pool  (cytosol)
   Genes: ABHD5 or AGPAT4 or MBOAT2 or AGPAT5 or AGPAT3 or AGPAT2 or MBOAT1 or LCLAT1 or AGPAT1
   Evidence: PMID 16620771 Closed in the default model.

10. MAR00597, EC 3.1.3.4
   H2O + phosphatidate-LD-PC pool → 1,2-diacylglycerol-LD-PC pool + Pi  (cytosol)
   Genes: PLPP1 or LPIN2 or PLPPR2 or PLPPR4 or PLPPR3 or LPIN3 or LPIN1 or PLPP2 or PLPP5 or PLPP3 or PLPP4
   Evidence: PMID 8403799, 9370313

11. MAR00625, EC 2.7.8.2
   1,2-diacylglycerol-LD-PC pool + CDP-choline → CMP + H+ + PC-LD pool  (cytosol)
   Genes: CHPT1 or CEPT1
   Evidence: PMID 3029085, 6295501

12. MAR00623, EC 2.7.8.29
   PC-LD pool + serine → choline + PS-LD pool  (cytosol)
   Genes: PTDSS1
   Evidence: PMID 10718344, 10600531

13. MAR00636, EC 2.7.1.32
   ATP + choline → ADP + H+ + phosphocholine  (cytosol)
   Genes: CHKB or CHKA
   Evidence: PMID 11964179, 1618328, 199433, 9370318 Closed in the default model.

14. MAR00638, EC 2.7.7.15
   CTP + H+ + phosphocholine → CDP-choline + PPi  (cytosol)
   Genes: PCYT1B or PCYT1A
   Evidence: PMID 10480912, 2557076, 8385107, 9593753

15. MAR00468, EC 2.7.8.2
   1,2-diacylglycerol-bile-PC pool + CDP-choline → bile-PC pool + CMP + H+  (cytosol)
   Genes: CHPT1 or CEPT1
   Evidence: PMID 3029085, 6295501 Closed in the default model.

16. MAR08424, EC 3.1.3.75
   H2O + phosphocholine → choline + Pi  (cytosol)
   Genes: PHOSPHO1 Closed in the default model.

17. MAR00640, EC 2.3.1.6
   acetyl-CoA + choline → acetylcholine + CoA  (cytosol)
   Genes: CHAT Closed in the default model.

18. MAR00641, EC 3.1.1.7, 3.1.1.8
   acetylcholine + H2O → acetate + choline + H+  (cytosol)
   Genes: ACHE or BCHE Closed in the default model.

19. MAR00627, EC 4.1.1.65
   H+ + PS-LD pool → CO2 + PE-LD pool  (cytosol)
   Genes: PISD

20. MAR00622, EC 2.7.8.29
   PE-LD pool + serine → ethanolamine + PS-LD pool  (cytosol)
   Genes: PTDSS2
   Evidence: PMID 15052332

21. MAR00647, EC 4.3.1.7
   ethanolamine → acetaldehyde + H+ + NH3  (cytosol) Closed in the default model.

22. MAR00648, EC 2.7.1.82
   ATP + ethanolamine → ADP + ethanolamine-phosphate + H+  (cytosol)
   Genes: CHKB or CHKA or ETNK1 or ETNK2
   Evidence: PMID 216713, 9370318 Closed in the default model.

23. MAR00649, EC 3.1.3.75
   ethanolamine-phosphate + H2O → ethanolamine + Pi  (cytosol)
   Genes: PHOSPHO1
   Evidence: PMID 14983068 Closed in the default model.

24. MAR00651, EC 2.7.7.14
   CTP + ethanolamine-phosphate + H+ → CDP-ethanolamine + PPi  (cytosol)
   Genes: PCYT2
   Evidence: PMID 8385107

25. MAR00614, EC 2.7.8.1
   1,2-diacylglycerol-LD-PE pool + CDP-ethanolamine → CMP + H+ + PE-LD pool  (cytosol)
   Genes: CEPT1 or SELENOI
   Evidence: PMID 17132865

26. MAR00642, EC 3.1.4.4
   H2O + PE-LD pool → ethanolamine + H+ + phosphatidate-LD-PE pool  (cytosol)
   Genes: PLD1 or PLD3 or PLD2 or PLD4
   Evidence: PMID 1869526 Closed in the default model.

27. MAR00598, EC 3.1.3.4
   H2O + phosphatidate-LD-PE pool → 1,2-diacylglycerol-LD-PE pool + Pi  (cytosol)
   Genes: PLPP1 or LPIN2 or PLPPR2 or PLPPR4 or PLPPR3 or LPIN3 or LPIN1 or PLPP2 or PLPP5 or PLPP3 or PLPP4
   Evidence: PMID 8403799, 9370313

28. MAR00643, EC 3.1.1.4
   H2O + PE-LD pool → 1-acyl-PE pool + H+ + fatty acid pool  (cytosol)
   Genes: PLA2G10 or PLA2G3 or PLA2G4C or PLA2G4A or PLA2G2D or PLA2G12A or PLA2G5 or PLA2G12B or PLA2G2F or PLA2G4D or PLB1 or PLA2G4F or JMJD7-PLA2G4B or PLA2G1B or PLAAT3 or PLA2G6 or PLA2G2C or PLA2G4E or PLA2G2A or PLA2G2E or PLA2G4B

29. MAR00644, EC 2.3.1.23
   1-acyl-PE pool + acyl-CoA pool → CoA + PE-LD pool  (cytosol)
   Genes: LPCAT2 or LPCAT3 or LPCAT1 or LPCAT4 Closed in the default model.

30. MAR00653, EC 2.1.1.17
   PE-LD pool + SAM → H+ + PE-NME-LD pool + SAH  (cytosol)
   Genes: PEMT

31. MAR00654, EC 2.1.1.17
   PE-NME-LD pool + SAM → H+ + PPE-NME2-LD pool + SAH  (cytosol)
   Genes: PEMT
   Evidence: PMID 12431977

32. MAR00657, EC 2.1.1.17
   PPE-NME2-LD pool + SAM → H+ + PC-LD pool + SAH  (cytosol)
   Genes: PEMT
   Evidence: PMID 12431977

33. MAR00629, EC 3.1.4.4
   H2O + PC-LD pool → choline + H+ + phosphatidate-LD-PC pool  (cytosol)
   Genes: PLD1 or PLD3 or PLD2 or PLD4 or PLD6
   Evidence: PMID 10425394, 10818442, 1869526 Closed in the default model.

34. MAR00630, EC 3.1.1.4
   H2O + PC-LD pool → 2-lysolecithin pool + H+ + fatty acid pool  (cytosol)
   Genes: PLA2G10 or PLA2G3 or PLA2G4C or PLA2G4A or PLA2G2D or PLA2G12A or PLA2G5 or PLA2G12B or PLA2G2F or PLA2G4D or PLB1 or PLA2G4F or JMJD7-PLA2G4B or PLA2G1B or PLAAT3 or PLA2G6 or PLA2G2C or PLA2G4E or PLA2G2A or PLA2G2E or PLA2G4B
   Evidence: PMID 11275266, 14744027, 7356635 Closed in the default model.

35. MAR00632, EC 2.3.1.23
   2-lysolecithin pool + acyl-CoA pool → CoA + PC-LD pool  (cytosol)
   Genes: LPCAT2 or LPCAT3 or LPCAT1 or LPCAT4

36. MAR00634, EC 2.3.1.43
   cholesterol + PC-LD pool → 2-lysolecithin pool + cholesterol-ester pool  (cytosol)
   Genes: LCAT
   Evidence: PMID 4335615, 4340992, 9829992 Closed in the default model.

37. MAR00633, EC 3.1.1.5
   2-lysolecithin pool + H2O → H+ + sn-glycerol-3-PC + fatty acid pool  (cytosol)
   Genes: LYPLA2 or PNPLA6 or PLA2G15 or LGALS13 or CLC or PLA2G4A or LYPLA1 or PNPLA7 or PNPLA8 or PLB1 or ASPG or CLCF1 Closed in the default model.

38. MAR00635, EC 3.1.4.2
   H2O + sn-glycerol-3-PC → choline + H+ + sn-glycerol-3-phosphate  (cytosol)
   Genes: GPCPD1

39. MAR00483, EC 1.1.5.3
   sn-glycerol-3-phosphate [cytosol] + ubiquinone [mitochondria] → DHAP [cytosol] + ubiquinol [mitochondria]
   Genes: GPD2
   Evidence: PMID 11955283, 2115809, 2923620, 3338458, 340460, 8401296, 8549872, 8579375, 9171333, 9244403, 9559543 Closed in the default model.

40. MAR00478, EC 1.1.1.94
   DHAP + H+ + NADPH → NADP+ + sn-glycerol-3-phosphate  (cytosol)
   Genes: GPD1
   Evidence: PMID 16460752 Closed in the default model.

41. MAR00482, EC 1.1.5.3
   FAD + sn-glycerol-3-phosphate → DHAP + FADH2  (cytosol)
   Genes: GPD2 Closed in the default model.

42. MAR00479, EC 1.1.1.8
   DHAP + H+ + NADH → NAD+ + sn-glycerol-3-phosphate  (cytosol)
   Genes: GPD1L or GPD1
   Evidence: PMID 17045662, 7772607 Closed in the default model.

43. Phosphatidyl-CMP: Glycerophosphate Phosphatidyltransferase, EC 2.7.8.11
   sn-glycerol-3-phosphate + CDP-diacylglycerol-CL pool → CMP + H+ + PGP-CL pool  (cytosol)
   Genes: PGS1
   Evidence: PMID 10799718

44. Phosphatidylglycerol Phosphate Phosphatase (Homo Sapiens), EC 3.1.3.27
   H2O + PGP-CL pool → Pi + PG-CL pool  (cytosol)
   Genes: PTPMT1
   Evidence: PMID 10799718

45. Cardiolipin Synthase (Homo Sapiens), EC 2.3.1.21
   PG-CL pool + CDP-diacylglycerol-CL pool → CL pool + CMP + H+  (cytosol)
   Genes: CRLS1
   Evidence: PMID 10799718

46. MAR09805, EC 3.1.4.38
   H2O + sn-glycerol-3-PC → glycerol + H+ + phosphocholine  (cytosol)
   Genes: ENPP6 Closed in the default model.

47. MAR00450, EC 2.7.1.30
   ATP + glycerol → ADP + H+ + sn-glycerol-3-phosphate  (cytosol)
   Genes: GK5 or GK2 or GK or GK3
   Evidence: PMID 15845384, 6316940

48. Glycerophosphocholine Phosphodiesterase, EC 3.1.4.2
   H2O + sn-glycerol-3-PC → choline + H+ + Glycerol 2-Phosphate  (cytosol)
   Genes: GPCPD1
   Evidence: PMID 182119, 3829393

49. MAR07597
   alkyl-glycerone-3-phosphate + 2 H+ + NADPH + fatty acid pool → 2-acyl-1-alkyl-sn-glycero-3-phosphate + H2O + NADP+  (cytosol) Closed in the default model.

50. MAR00645, EC 3.1.1.5
   1-acyl-PE pool + H2O → H+ + sn-glycerol-3-PE + fatty acid pool  (cytosol)
   Genes: LYPLA2 or PNPLA6 or PLA2G15 or LGALS13 or CLC or PLA2G4A or LYPLA1 or PNPLA7 or PNPLA8 or PLB1 or ASPG or CLCF1

51. MAR00646, EC 3.1.4.2
   H2O + sn-glycerol-3-PE → ethanolamine + H+ + sn-glycerol-3-phosphate  (cytosol)
   Genes: GPCPD1

52. MAR00615, EC 2.7.8.1
   1,2-diacylglycerol-LD-PS pool + CDP-ethanolamine → CMP + H+ + PE-PS-LD pool  (cytosol)
   Genes: CEPT1 or SELENOI
   Evidence: PMID 17132865

53. MAR00616, EC 4.1.1.65
   CO2 + PE-PS-LD pool → H+ + PS-LD pool  (cytosol)
   Genes: PISD
   Evidence: PMID 15052332, 6859873, 9211308

54. MAR00660, EC 3.1.4.4
   H2O + PS-LD pool → H+ + phosphatidate-LD-PS pool + serine  (cytosol)
   Genes: PLD1 or PLD3 or PLD2 or PLD4
   Evidence: PMID 11182251 Closed in the default model.

55. MAR00599, EC 3.1.3.4
   H2O + phosphatidate-LD-PS pool → 1,2-diacylglycerol-LD-PS pool + Pi  (cytosol)
   Genes: PLPP1 or LPIN2 or PLPPR2 or PLPPR4 or PLPPR3 or LPIN3 or LPIN1 or PLPP2 or PLPP5 or PLPP3 or PLPP4
   Evidence: PMID 8403799, 9370313

56. MAR04627, EC 2.1.1.103
   ethanolamine-phosphate + SAM → H+ + N-methylethanolamine-phosphate + SAH  (cytosol)
   Genes: CYP27A1
   Evidence: PMID 2403362 Closed in the default model.

57. MAR04838, EC 2.1.1.103
   N-methylethanolamine-phosphate + SAM → 2 H+ + phosphodimethylethanolamine + SAH  (cytosol)
   Genes: CYP27A1
   Evidence: PMID 2403362 Closed in the default model.

58. MAR04839, EC 2.1.1.103
   phosphodimethylethanolamine + SAM → phosphocholine + SAH  (cytosol)
   Genes: CYP27A1
   Evidence: PMID 2403362 Closed in the default model.

59. MAR00590, EC 2.3.1.51
   1-acylglycerol-3P pool + acyl-CoA pool → CoA + phosphatidate-LD-PE pool  (cytosol)
   Genes: ABHD5 or AGPAT4 or MBOAT2 or AGPAT5 or AGPAT3 or AGPAT2 or MBOAT1 or LCLAT1 or AGPAT1
   Evidence: PMID 16620771 Closed in the default model.

60. MAR00591, EC 2.3.1.51
   1-acylglycerol-3P pool + acyl-CoA pool → CoA + phosphatidate-LD-PS pool  (cytosol)
   Genes: ABHD5 or AGPAT4 or MBOAT2 or AGPAT5 or AGPAT3 or AGPAT2 or MBOAT1 or LCLAT1 or AGPAT1
   Evidence: PMID 16620771

61. MAR00592, EC 2.3.1.51
   1-acylglycerol-3P pool + acyl-CoA pool → CoA + phosphatidate-LD-PI pool  (cytosol)
   Genes: ABHD5 or AGPAT4 or MBOAT2 or AGPAT5 or AGPAT3 or AGPAT2 or MBOAT1 or LCLAT1 or AGPAT1
   Evidence: PMID 16620771 Closed in the default model.

62. MAR00600, EC 3.1.3.4
   H2O + phosphatidate-LD-PI pool → 1,2-diacylglycerol-LD-PI pool + Pi  (cytosol)
   Genes: PLPP1 or LPIN2 or PLPPR2 or PLPPR4 or PLPPR3 or LPIN3 or LPIN1 or PLPP2 or PLPP5 or PLPP3 or PLPP4
   Evidence: PMID 8403799, 9370313 Closed in the default model.

63. MAR00607, EC 2.7.7.41
   CDP-diacylglycerol-LD-PI pool + PPi ⇌ CTP + H+ + phosphatidate-LD-PI pool  (cytosol)
   Genes: CDS2 or CDS1
   Evidence: PMID 1330695, 9370329

64. Phosphatidate Cytidylyltransferase, EC 2.7.7.41
   CTP + H+ + phosphatidate-LD-PI pool → CDP-diacylglycerol-LD-PI pool + PPi  (cytosol)
   Genes: CDS2 or CDS1

65. MAR00610, EC 2.7.8.11
   CDP-diacylglycerol-LD-PI pool + inositol → CMP + H+ + PI pool  (cytosol)
   Genes: CDIPT
   Evidence: PMID 9370331

66. MAR00593, EC 2.3.1.51
   1-acylglycerol-3P pool + acyl-CoA pool → CoA + phosphatidate-LD-SM pool  (cytosol)
   Genes: ABHD5 or AGPAT4 or MBOAT2 or AGPAT5 or AGPAT3 or AGPAT2 or MBOAT1 or LCLAT1 or AGPAT1
   Evidence: PMID 16620771

67. MAR00601, EC 3.1.3.4
   H2O + phosphatidate-LD-SM pool → 1,2-diacylglycerol-LD-SM pool + Pi  (cytosol)
   Genes: PLPP1 or LPIN2 or PLPPR2 or PLPPR4 or PLPPR3 or LPIN3 or LPIN1 or PLPP2 or PLPP5 or PLPP3 or PLPP4
   Evidence: PMID 8403799, 9370313

68. MAR00594, EC 2.3.1.51
   1-acylglycerol-3P-bile-PC pool + acyl-CoA-bile-PC pool → CoA + phosphatidate-bile-PC pool  (cytosol)
   Genes: ABHD5 or AGPAT4 or MBOAT2 or AGPAT5 or AGPAT3 or AGPAT2 or MBOAT1 or LCLAT1 or AGPAT1
   Evidence: PMID 16620771 Closed in the default model.

69. MAR00602, EC 3.1.3.4
   H2O + phosphatidate-bile-PC pool → 1,2-diacylglycerol-bile-PC pool + Pi  (cytosol)
   Genes: PLPP1 or LPIN2 or PLPPR2 or PLPPR4 or PLPPR3 or LPIN3 or LPIN1 or PLPP2 or PLPP5 or PLPP3 or PLPP4
   Evidence: PMID 15258914, 17463059 Closed in the default model.

70. MAR00613, EC 2.7.8.11
   CDP-diacylglycerol-LD-PI pool + inositol → CMP + H+ + PI pool  (endoplasmic reticulum)
   Genes: CDIPT
   Evidence: PMID 9370331

71. MAR07591, EC 1.1.1.2
   NADP+ + 1-acylglycerol-3P pool ⇌ acylglycerone-phosphate + H+ + NADPH  (cytosol)
   Genes: AKR1A1
   Evidence: PMID 7669785

72. MAR07594, EC 2.5.1.26
   acylglycerone-phosphate + Hydroxy Alkyl Chain → alkyl-glycerone-3-phosphate + H+ + fatty acid pool  (peroxisome)
   Genes: AGPS

73. MAR07612, EC 3.1.1.47
   2-acetyl-1-alkyl-sn-glycero-3-phosphocholine + H2O → 1-organyl-2-lyso-sn-glycero-3-phosphocholine + acetate + H+  (extracellular)
   Genes: PLA2G7 Closed in the default model.

74. MAR07755, EC 2.7.1.29
   ATP + glycerone → ADP + DHAP + H+  (extracellular)
   Genes: TKFC

75. MAR08362, EC 2.3.1.6
   acetylcholine + CoA → acetyl-CoA + choline  (nucleus)
   Genes: CHAT Closed in the default model.

76. MAR08421, EC 3.1.1.7, 3.1.1.8
   acetylcholine + H2O → acetate + choline + H+  (extracellular)
   Genes: ACHE or BCHE Closed in the default model.

77. MAR08519, EC 3.1.1.47
   2-acetyl-1-alkyl-sn-glycero-3-phosphocholine + H2O → 1-alkyl-2-lysoglycerol-3-phosphocholine + acetate + H+  (extracellular)
   Genes: PLA2G7 Closed in the default model.

78. MAR08522
   1-radyl-2-acyl-sn-glycero-3-phosphocholine + H2O → 1-alkyl-2-lysoglycerol-3-phosphocholine + H+ + fatty acid pool  (cytosol) Closed in the default model.

79. MAR08521
   1-alkyl-2-lysoglycerol-3-phosphocholine + acetyl-CoA → 2-acetyl-1-alkyl-sn-glycero-3-phosphocholine + CoA  (cytosol)
   Genes: LPCAT2 or LPCAT1 or LPCAT4 Closed in the default model.

80. MAR07611, EC 3.1.1.47
   2-acetyl-1-alkyl-sn-glycero-3-phosphocholine + H2O → 1-organyl-2-lyso-sn-glycero-3-phosphocholine + acetate + H+  (cytosol)
   Genes: PAFAH1B1 or PAFAH1B3 or PAFAH2 or ASPG or PAFAH1B2 Closed in the default model.

81. MAR07613, EC 2.3.1.67
   1-organyl-2-lyso-sn-glycero-3-phosphocholine + acetyl-CoA → 2-acetyl-1-alkyl-sn-glycero-3-phosphocholine + CoA  (cytosol)
   Genes: LPCAT2 or LPCAT1 Closed in the default model.

82. MAR08518, EC 3.1.1.47
   2-acetyl-1-alkyl-sn-glycero-3-phosphocholine + H2O → 1-alkyl-2-lysoglycerol-3-phosphocholine + acetate + H+  (cytosol)
   Genes: PAFAH1B1 or PAFAH1B3 or PAFAH2 or ASPG or PAFAH1B2 Closed in the default model.

83. RE3378C, EC 1.14.14.1
   1-alkyl-2-lysoglycerol-3-phosphocholine + H2O → choline + H+ + 1-Alkyl-Sn-Glycerol 3-Phosphate  (cytosol) Closed in the default model.

84. RE3039C
   acetyl-CoA + 1-Alkyl-Sn-Glycerol 3-Phosphate ⇌ CoA + 1-Alkyl-2-Acetyl-Sn-Glycerol 3-Phosphate  (cytosol)

85. Alkylacetylglycerophosphatase, EC 3.1.3.59
   H2O + 1-Alkyl-2-Acetyl-Sn-Glycerol 3-Phosphate ⇌ 1-alkyl-2-acetyl-sn-glycerol + Pi  (cytosol)
   Evidence: PMID 8786821

86. MAR08523, EC 3.1.4.4
   H2O + PC-LD pool → choline + H+ + phosphatidate-LD-PC pool  (Golgi apparatus)
   Genes: PLD1 or PLD3 or PLD2 or PLD4 Closed in the default model.

87. Phosphatidate Cytidylyltransferase, EC 2.7.7.41
   CTP + H+ + phosphatidate-LD-PI pool → PPi + CDP-diacylglycerol-LD-PI pool  (mitochondria)
   Genes: CDS2 or CDS1

88. Diacylglycerol Phosphate Kinase (Homo Sapiens), EC 2.7.1.107
   1,2-diacylglycerol-LD-TAG pool + ATP → ADP + H+ + phosphatidate-LD-TAG pool  (nucleus)
   Genes: DGKZ or DGKI Closed in the default model.

89. Phosphatidylethanolamine N-Methyltransferase, EC 2.1.1.17
   PE-LD pool + 3 SAM → 3 H+ + PC-LD pool + 3 SAH  (endoplasmic reticulum)
   Genes: PEMT
   Evidence: PMID 9989271

90. MAR08525, EC 3.1.4.4
   H2O + PC-LD pool → choline + H+ + phosphatidate-LD-PC pool  (endoplasmic reticulum)
   Genes: PLD1 or PLD3 or PLD2 or PLD4 Closed in the default model.

91. Phosphatidylserine Decarboxylase, EC 4.1.1.65
   H+ + PS-LD pool → CO2 + PE-LD pool  (mitochondria)
   Genes: PISD
   Evidence: PMID 15052331, 9370338

92. Phosphatidylethanolamine N-Methyltransferase, EC 2.1.1.17
   PE-LD pool + 3 SAM → 3 H+ + 3 SAH + PC-LD pool  (mitochondria)
   Genes: PEMT
   Evidence: PMID 9989271

93. Choline Phosphatase, EC 3.1.4.4
   H2O + PC-LD pool → choline + H+ + phosphatidate-LD-PC pool  (mitochondria)
   Genes: PLD1
   Evidence: PMID 11481335, 8530346

94. Alcohol Dehydrogenase (NADP+), EC 1.1.1.2
   alkyl-glycerone-3-phosphate + H+ + NADPH → NADP+ + 1-Alkyl-Sn-Glycerol 3-Phosphate  (cytosol)
   Genes: AKR1A1
   Evidence: PMID 3615425

Subsystem: Glycerophospholipid metabolism